# Propanoate metabolism - Bacillus subtilis subsp. natto BEST195
KEGG pathway bso00640
Organism: Bacillus subtilis subsp. natto BEST195 (Prokaryotes > Bacteria > Bacilli > Bacillus)
The steps and any description are KEGG's general ones. This genome's genes are matched to them by orthology.
Class: Metabolism > Carbohydrate metabolism

[Reactions]
Propanoyl-CoA <=> Propenoyl-CoA. Electron-transferring flavoprotein + Propanoyl-CoA <=> Reduced electron-transferring flavoprotein + Propenoyl-CoA (R04432, EC 1.3.8.1). Catalysed by butyryl-CoA dehydrogenase: acdA (BSNT_10374).
3-Oxopropanoate => Acetyl-CoA. 3-Oxopropanoate + CoA + NAD+ <=> Acetyl-CoA + CO2 + NADH + H+ (R00705, EC 1.2.1.18, 1.2.1.27). Catalysed by malonate-semialdehyde dehydrogenase (acetylating) / methylmalonate-semialdehyde dehydrogenase: mmsA (BSNT_10663).
3-Oxopropanoate => Acetyl-CoA. 3-Oxopropanoate + CoA + NADP+ <=> Acetyl-CoA + CO2 + NADPH + H+ (R00706, EC 1.2.1.18). Catalysed by malonate-semialdehyde dehydrogenase (acetylating) / methylmalonate-semialdehyde dehydrogenase: mmsA.
Propanoyl-CoA => (S)-Methylmalonyl-CoA. ATP + Propanoyl-CoA + HCO3- <=> ADP + Orthophosphate + (S)-Methylmalonyl-CoA (R01859, EC 6.4.1.3). Catalysed by propionyl-CoA carboxylase beta subunit: BSNT_08822.
(S)-Methylmalonyl-CoA <=> (R)-Methylmalonyl-CoA. (R)-Methylmalonyl-CoA <=> (S)-Methylmalonyl-CoA (R02765, EC 5.1.99.1). Catalysed by methylmalonyl-CoA/ethylmalonyl-CoA epimerase: yqjC (BSNT_08824).
Oxaloacetate + Propanoyl-CoA <=> 2-Methylcitrate. 2-Methylcitrate + CoA <=> Propanoyl-CoA + Oxaloacetate + H2O (R00931, EC 2.3.3.5). Catalysed by 2-methylcitrate synthase: citZ (BSNT_09335).
2-Methylcitrate => (Z)-But-2-ene-1,2,3-tricarboxylate. 2-Methylcitrate <=> (Z)-But-2-ene-1,2,3-tricarboxylate + H2O (R04424, EC 4.2.1.79). Catalysed by 2-methylcitrate dehydratase: prpD (BSNT_08845).
(Z)-But-2-ene-1,2,3-tricarboxylate <=> (2S,3R)-3-Hydroxybutane-1,2,3-tricarboxylate. (2S,3R)-3-Hydroxybutane-1,2,3-tricarboxylate <=> (Z)-But-2-ene-1,2,3-tricarboxylate + H2O (R04425, EC 4.2.1.99). Catalysed by aconitate hydratase A / 2-methylisocitrate dehydratase: citB (BSNT_08380).
(2S,3R)-3-Hydroxybutane-1,2,3-tricarboxylate <=> Succinate. (2S,3R)-3-Hydroxybutane-1,2,3-tricarboxylate <=> Pyruvate + Succinate (R00409, EC 4.1.3.30). Catalysed by methylisocitrate lyase: yqiQ (BSNT_08844).
Propanoyl-CoA <=> Propionyladenylate. Propionyladenylate + CoA <=> AMP + Propanoyl-CoA (R00926, EC 6.2.1.1). Catalysed by acetyl-CoA synthetase: ytcI (BSNT_09372), acsA (BSNT_09387).
Propionyladenylate <=> Propanoate. ATP + Propanoate <=> Diphosphate + Propionyladenylate (R01354, EC 6.2.1.1). Catalysed by acetyl-CoA synthetase: ytcI, acsA.
Propanoyl phosphate <=> Propanoyl-CoA. Propanoyl-CoA + Orthophosphate <=> Propanoyl phosphate + CoA (R00921, EC 2.3.1.8). Catalysed by phosphate acetyltransferase: eutD (BSNT_10424).
Thiamin diphosphate + 2-Oxobutanoate => 2-(alpha-Hydroxypropyl)thiamine diphosphate. 2-Oxobutanoate + Thiamin diphosphate <=> 2-(alpha-Hydroxypropyl)thiamine diphosphate + CO2 (R10996, EC 1.2.4.4). Catalysed by 2-oxoisovalerate dehydrogenase E1 component subunit alpha: bkdAA (BSNT_08837); 2-oxoisovalerate dehydrogenase E1 component subunit beta: bkdAB (BSNT_08836).
2-(alpha-Hydroxypropyl)thiamine diphosphate + Enzyme N6-(lipoyl)lysine <=> Enzyme N6-(S-propyldihydrolipoyl)lysine + Thiamin diphosphate (R10997, EC 1.2.4.4). Catalysed by 2-oxoisovalerate dehydrogenase E1 component subunit alpha: bkdAA; 2-oxoisovalerate dehydrogenase E1 component subunit beta: bkdAB.
Enzyme N6-(S-propyldihydrolipoyl)lysine => Enzyme N6-(dihydrolipoyl)lysine + Propanoyl-CoA. Propanoyl-CoA + Enzyme N6-(dihydrolipoyl)lysine <=> CoA + Enzyme N6-(S-propyldihydrolipoyl)lysine (R10998, EC 2.3.1.168). Catalysed by 2-oxoisovalerate dehydrogenase E2 component (dihydrolipoyl transacylase): bkdB (BSNT_08835).
Enzyme N6-(dihydrolipoyl)lysine => Enzyme N6-(lipoyl)lysine. Enzyme N6-(dihydrolipoyl)lysine + NAD+ <=> Enzyme N6-(lipoyl)lysine + NADH + H+ (R07618, EC 1.8.1.4). Catalysed by dihydrolipoyl dehydrogenase: acoL (BSNT_07186), pdhD (BSNT_07962), lpdV (BSNT_08838).
Propanoate <=> Propanoyl phosphate. ATP + Propanoate <=> ADP + Propanoyl phosphate (R01353, EC 2.7.2.1). Catalysed by acetate kinase: ackA (BSNT_09362).
Propenoyl-CoA => Propanoyl-CoA. Propanoyl-CoA + NADP+ <=> Propenoyl-CoA + NADPH + H+ (R00919, EC 1.3.1.-). Catalysed by acrylyl-CoA reductase (NADPH): yhfP (BSNT_07470).
beta-Alanine <=> 3-Oxopropanoate. beta-Alanine + 2-Oxoglutarate <=> 3-Oxopropanoate + L-Glutamate (R00908, EC 2.6.1.19). Catalysed by 4-aminobutyrate aminotransferase / (S)-3-amino-2-methylpropionate transaminase / 5-aminovalerate transaminase: gabT (BSNT_06732).
Acetyl-CoA => Malonyl-CoA. ATP + Acetyl-CoA + HCO3- <=> ADP + Orthophosphate + Malonyl-CoA (R00742, EC 6.4.1.2). Catalysed by acetyl-CoA carboxylase, biotin carboxylase subunit: yngH (BSNT_08412), accC (BSNT_08868); acetyl-CoA carboxylase carboxyl transferase subunit alpha: accA (BSNT_09343); acetyl-CoA carboxylase carboxyl transferase subunit beta: accD (BSNT_09344); acetyl-CoA carboxylase biotin carboxyl carrier protein: BSNT_08411, accB (BSNT_08869).
(S)-Methylmalonate semialdehyde => Propanoyl-CoA. (S)-Methylmalonate semialdehyde + CoA + NAD+ <=> Propanoyl-CoA + CO2 + NADH + H+ (R00935, EC 1.2.1.27). Catalysed by malonate-semialdehyde dehydrogenase (acetylating) / methylmalonate-semialdehyde dehydrogenase: mmsA.
Succinate <=> Succinyl-CoA. ATP + Succinate + CoA <=> ADP + Orthophosphate + Succinyl-CoA (R00405, EC 6.2.1.5). Catalysed by succinyl-CoA synthetase alpha subunit: sucD (BSNT_08121); succinyl-CoA synthetase beta subunit: sucC (BSNT_08120).
2-Hydroxybutanoic acid <=> 2-Oxobutanoate. 2-Hydroxybutanoic acid + NAD+ <=> 2-Oxobutanoate + NADH + H+ (R01000, EC 1.1.1.27). Catalysed by L-lactate dehydrogenase: ldh (BSNT_06628).
Glycerone phosphate => Methylglyoxal. Glycerone phosphate <=> Methylglyoxal + Orthophosphate (R01016, EC 4.2.3.3). Catalysed by methylglyoxal synthase: mgsA (BSNT_08642).
(S)-Lactaldehyde <=> Methylglyoxal. (S)-Lactaldehyde + NADP+ <=> Methylglyoxal + NADPH + H+ (R02260, EC 1.1.1.283). Catalysed by methylglyoxal/glyoxal reductase: ytbE (BSNT_09325), yvgN (BSNT_09856).

[Modules complete in this genome]
Methylcitrate cycle (M00982)
